# Metabolic pathways - Spironucleus salmonicida (part 1 of 2)
KEGG pathway ssao01100
Organism: Spironucleus salmonicida (Eukaryotes > Protists > Metamonada > Diplomonads)
Derived from the reference map by orthology, which does not show that the pathway is active here.
Only part of this genome's gene assignments is listed here.
Class: Pathway map

Pyrimidine ribonucleotide biosynthesis, UMP => UDP/UTP,CDP/CTP (module M00052, complete in this genome):
1. UMP <=> UDP. ATP + UMP <=> ADP + UDP (R00158, EC 2.7.4.14). Catalysed by UMP-CMP kinase: SS50377_22094 (94296117).
2. UDP <=> UTP. ATP + UDP <=> ADP + UTP (R00156, EC 2.7.4.6). Catalysed by nucleoside-diphosphate kinase: SS50377_24156 (94298179), SS50377_24938 (94298961).
3. UTP <=> CTP. ATP + UTP + Ammonia <=> ADP + Orthophosphate + CTP (R00571, EC 6.3.4.2). Catalysed by CTP synthase: SS50377_21837 (94295860), SS50377_21970 (94295993), SS50377_27454 (94301477). Alternatively: ATP + UTP + L-Glutamine + H2O <=> ADP + Orthophosphate + CTP + L-Glutamate (R00573, EC 6.3.4.2). Catalysed by CTP synthase: SS50377_21837, SS50377_21970, SS50377_27454.
4. CTP <=> CDP. ATP + CDP <=> ADP + CTP (R00570, EC 2.7.4.6). Catalysed by nucleoside-diphosphate kinase: SS50377_24156, SS50377_24938.

UDP-Glc biosynthesis, Glc => UDP-Glc (module M00549, complete in this genome):
1. alpha-D-Glucose <=> alpha-D-Glucose 6-phosphate. ATP + alpha-D-Glucose <=> ADP + alpha-D-Glucose 6-phosphate (R01786, EC 2.7.1.2). Catalysed by glucokinase: SS50377_26531 (94300554), SS50377_26577 (94300600), SS50377_27864 (94301887), SS50377_27895 (94301918).
2. alpha-D-Glucose 6-phosphate <=> D-Glucose 1-phosphate. D-Glucose 1-phosphate <=> alpha-D-Glucose 6-phosphate (R00959, EC 5.4.2.2). Catalysed by phosphoglucomutase / phosphopentomutase: SS50377_22736 (94296759).
3. D-Glucose 1-phosphate <=> UDP-glucose. UTP + D-Glucose 1-phosphate <=> Diphosphate + UDP-glucose (R00289, EC 2.7.7.9). Catalysed by UTP--glucose-1-phosphate uridylyltransferase: SS50377_20318 (94294341).

Cysteine biosynthesis, serine => cysteine (module M00021, complete in this genome):
1. L-Serine <=> O-Acetyl-L-serine. L-Serine + Acetyl-CoA <=> O-Acetyl-L-serine + CoA (R00586, EC 2.3.1.30). Catalysed by serine O-acetyltransferase: SS50377_25668 (94299691).
2. O-Acetyl-L-serine + Hydrogen sulfide <=> L-Cysteine. O-Acetyl-L-serine + Hydrogen sulfide <=> L-Cysteine + Acetate (R00897, EC 2.5.1.47). Catalysed by cysteine synthase: SS50377_22015 (94296038), SS50377_22019 (94296042), SS50377_24310 (94298333), SS50377_24898 (94298921).

Reductive pentose phosphate cycle (Calvin cycle) (module M00165, partly present):
1. CO2 + D-Ribulose 1,5-bisphosphate <=> 3-Phospho-D-glycerate. Reaction R00024.
2. 3-Phospho-D-glycerate <=> 3-Phospho-D-glyceroyl phosphate. ATP + 3-Phospho-D-glycerate <=> ADP + 3-Phospho-D-glyceroyl phosphate (R01512, EC 2.7.2.3). Catalysed by phosphoglycerate kinase: SS50377_22866 (94296889).
3. 3-Phospho-D-glyceroyl phosphate <=> D-Glyceraldehyde 3-phosphate. D-Glyceraldehyde 3-phosphate + Orthophosphate + NAD+ <=> 3-Phospho-D-glyceroyl phosphate + NADH + H+ (R01061, EC 1.2.1.12). Catalysed by glyceraldehyde 3-phosphate dehydrogenase (phosphorylating): SS50377_27628 (94301651), SS50377_27634 (94301657).
4. D-Glyceraldehyde 3-phosphate <=> Glycerone phosphate (R01015, EC 5.3.1.1). Catalysed by triosephosphate isomerase (TIM): SS50377_25595 (94299618).
5. D-Glyceraldehyde 3-phosphate + Glycerone phosphate <=> D-Fructose 1,6-bisphosphate. D-Fructose 1,6-bisphosphate <=> Glycerone phosphate + D-Glyceraldehyde 3-phosphate (R01068, EC 4.1.2.13). Catalysed by fructose-bisphosphate aldolase, class II: SS50377_26785 (94300808).
6. D-Fructose 1,6-bisphosphate <=> D-Fructose 6-phosphate. Reaction R00762.
7. D-Fructose 6-phosphate + D-Glyceraldehyde 3-phosphate <=> D-Erythrose 4-phosphate + D-Xylulose 5-phosphate (R01067, EC 2.2.1.1). Catalysed by transketolase: SS50377_23723 (94297746).
8. D-Erythrose 4-phosphate + Glycerone phosphate <=> Sedoheptulose 1,7-bisphosphate. Sedoheptulose 1,7-bisphosphate <=> Glycerone phosphate + D-Erythrose 4-phosphate (R01829, EC 4.1.2.13). Catalysed by fructose-bisphosphate aldolase, class II: SS50377_26785.
9. From the product of step 7: D-Erythrose 4-phosphate + D-Fructose 6-phosphate <=> Sedoheptulose 7-phosphate + D-Glyceraldehyde 3-phosphate. Reaction R08575.
10. From the product of step 8: Sedoheptulose 1,7-bisphosphate <=> Sedoheptulose 7-phosphate. Reaction R01845.
11. Sedoheptulose 7-phosphate + D-Glyceraldehyde 3-phosphate <=> D-Ribose 5-phosphate + D-Xylulose 5-phosphate (R01641, EC 2.2.1.1). Catalysed by transketolase: SS50377_23723.
12. D-Ribose 5-phosphate <=> D-Ribulose 5-phosphate (R01056, EC 5.3.1.6). Catalysed by ribose 5-phosphate isomerase B: SS50377_21079 (94295102).
13. From the product of step 11: D-Xylulose 5-phosphate <=> D-Ribulose 5-phosphate. D-Ribulose 5-phosphate <=> D-Xylulose 5-phosphate (R01529, EC 5.1.3.1). Catalysed by ribulose-phosphate 3-epimerase: SS50377_24284 (94298307).
14. D-Ribulose 5-phosphate <=> D-Ribulose 1,5-bisphosphate. Reaction R01523.

Glycolysis (Embden-Meyerhof pathway), glucose => pyruvate (module M00001, partly present):
1. alpha-D-Glucose <=> alpha-D-Glucose 6-phosphate. Reaction R01786 (SS50377_26531, SS50377_26577, SS50377_27864, SS50377_27895), as in step 1 of module M00549.
2. alpha-D-Glucose 6-phosphate <=> D-Fructose 6-phosphate (R13199, EC 5.3.1.9). Catalysed by glucose-6-phosphate isomerase: SS50377_23011 (94297034).
3. D-Fructose 6-phosphate <=> D-Fructose 1,6-bisphosphate. Reaction R00756 or R05805.
4. D-Fructose 1,6-bisphosphate <=> Glycerone phosphate + D-Glyceraldehyde 3-phosphate. Reaction R01068 (SS50377_26785), as in step 5 of module M00165.
5. Glycerone phosphate <=> D-Glyceraldehyde 3-phosphate. Reaction R01015 (SS50377_25595), as in step 4 of module M00165.
6. D-Glyceraldehyde 3-phosphate <=> 3-Phospho-D-glyceroyl phosphate. Reaction R01061 (SS50377_27628, SS50377_27634), as in step 3 of module M00165.
7. 3-Phospho-D-glyceroyl phosphate <=> 3-Phospho-D-glycerate. Reaction R01512 (SS50377_22866), as in step 2 of module M00165.
8. 3-Phospho-D-glycerate <=> 2-Phospho-D-glycerate. 2-Phospho-D-glycerate <=> 3-Phospho-D-glycerate (R01518, EC 5.4.2.11, 5.4.2.12). Catalysed by 2,3-bisphosphoglycerate-independent phosphoglycerate mutase: SS50377_26165 (94300188); 2,3-bisphosphoglycerate-dependent phosphoglycerate mutase: SS50377_22536 (94296559), SS50377_27378 (94301401).
9. 2-Phospho-D-glycerate <=> Phosphoenolpyruvate. 2-Phospho-D-glycerate <=> Phosphoenolpyruvate + H2O (R00658, EC 4.2.1.11). Catalysed by enolase 1/2/3: SS50377_22285 (94296308).
10. Phosphoenolpyruvate <=> Pyruvate. Reaction R00200.

Deoxyribonucleotide biosynthesis, ADP/GDP/CDP/UDP => dATP/dGTP/dCTP/dUTP (module M00053, partly present):
1. ADP <=> dADP. Reaction R02017.
2. dADP <=> dATP. ATP + dADP <=> ADP + dATP (R01137, EC 2.7.4.6). Catalysed by nucleoside-diphosphate kinase: SS50377_24156, SS50377_24938.
3. New starting compound: GDP <=> dGDP. Reaction R02019.
4. dGDP <=> dGTP. ATP + dGDP <=> ADP + dGTP (R01857, EC 2.7.4.6). Catalysed by nucleoside-diphosphate kinase: SS50377_24156, SS50377_24938.
5. New starting compound: CDP <=> dCDP. Reaction R02024.
6. dCDP <=> dCTP. ATP + dCDP <=> ADP + dCTP (R02326, EC 2.7.4.6). Catalysed by nucleoside-diphosphate kinase: SS50377_24156, SS50377_24938.
7. New starting compound: UDP <=> dUDP. Reaction R02018.
8. dUDP <=> dUTP. ATP + dUDP <=> ADP + dUTP (R02331, EC 2.7.4.6). Catalysed by nucleoside-diphosphate kinase: SS50377_24156, SS50377_24938.

Coenzyme A biosynthesis, pantothenate => CoA (module M00120, partly present):
1. Pantothenate <=> D-4'-Phosphopantothenate. ATP + Pantothenate <=> ADP + D-4'-Phosphopantothenate (R03018, EC 2.7.1.33). Catalysed by type II pantothenate kinase: SS50377_25766 (94299789), SS50377_28354 (94302377).
2. D-4'-Phosphopantothenate <=> (R)-4'-Phosphopantothenoyl-L-cysteine. Reaction R04230 or R04231.
3. (R)-4'-Phosphopantothenoyl-L-cysteine <=> Pantetheine 4'-phosphate. (R)-4'-Phosphopantothenoyl-L-cysteine <=> Pantetheine 4'-phosphate + CO2 (R03269, EC 4.1.1.36). Catalysed by phosphopantothenoylcysteine decarboxylase: SS50377_22687 (94296710), SS50377_22700 (94296723).
4. Pantetheine 4'-phosphate <=> Dephospho-CoA. ATP + Pantetheine 4'-phosphate <=> Diphosphate + Dephospho-CoA (R03035, EC 2.7.7.3). Catalysed by pantetheine-phosphate adenylyltransferase: SS50377_25844 (94299867), SS50377_25858 (94299881).
5. Dephospho-CoA <=> CoA. ATP + Dephospho-CoA <=> ADP + CoA (R00130, EC 2.7.1.24). Catalysed by dephospho-CoA kinase: SS50377_25527 (94299550).

Pyrimidine deoxyribonucleotide biosynthesis, UDP => dTTP (module M00938, partly present):
1. UDP <=> dUDP. Reaction R02018.
2. dUDP <=> dUTP. Reaction R02331 (SS50377_24156, SS50377_24938), as in step 8 of module M00053.
3. dUTP <=> dUMP. dUTP + H2O <=> dUMP + Diphosphate (R02100, EC 3.6.1.23). Catalysed by dUTP diphosphatase: SS50377_23018 (94297041).
4. dUMP <=> dTMP. Reaction R02101 or R06613.
5. dTMP <=> dTDP. ATP + dTMP <=> ADP + dTDP (R02094, EC 2.7.4.9). Catalysed by dTMP kinase: SS50377_21907 (94295930).
6. dTDP <=> dTTP. ATP + dTDP <=> ADP + dTTP (R02093, EC 2.7.4.6). Catalysed by nucleoside-diphosphate kinase: SS50377_24156, SS50377_24938.

Glycogen biosynthesis, glucose-1P => glycogen/starch (module M00854, partly present):
1. D-Glucose 1-phosphate <=> UDP-glucose. Reaction R00289 (SS50377_20318), as in step 3 of module M00549.
2. UDP-glucose <=> Amylose. UDP-glucose + Amylose <=> UDP + Amylose (R00292, EC 2.4.1.11). Catalysed by glycogen synthase: SS50377_23268 (94297291), SS50377_23317 (94297340).
3. From the substrate of step 1: D-Glucose 1-phosphate <=> ADP-glucose. Reaction R00948.
4. ADP-glucose <=> Amylose. Reaction R02421.
5. Amylose <=> Starch (R02110, EC 2.4.1.18). Catalysed by 1,4-alpha-glucan branching enzyme: SS50377_25383 (94299406).

Adenine ribonucleotide biosynthesis, IMP => ADP,ATP (module M00049, partly present):
1. IMP <=> N6-(1,2-Dicarboxyethyl)-AMP. Reaction R01135.
2. N6-(1,2-Dicarboxyethyl)-AMP <=> AMP. Reaction R01083.
3. AMP <=> ADP. ATP + AMP <=> 2 ADP (R00127, EC 2.7.4.3). Catalysed by adenylate kinase: SS50377_24717 (94298740), SS50377_26983 (94301006); adenylate kinase: SS50377_25533 (94299556).
4. ADP <=> ATP. ATP + NDP <=> ADP + Nucleoside triphosphate (R00331, EC 2.7.4.6). Catalysed by nucleoside-diphosphate kinase: SS50377_24156, SS50377_24938.

Guanine ribonucleotide biosynthesis, IMP => GDP,GTP (module M00050, partly present):
1. IMP <=> Xanthosine 5'-phosphate. Reaction R01130.
2. Xanthosine 5'-phosphate <=> GMP. Reaction R01230 or R01231.
3. GMP <=> GDP. ATP + GMP <=> ADP + GDP (R00332, EC 2.7.4.8). Catalysed by guanylate kinase: SS50377_27426 (94301449), SS50377_27427 (94301450).
4. GDP <=> GTP. ATP + GDP <=> ADP + GTP (R00330, EC 2.7.4.6). Catalysed by nucleoside-diphosphate kinase: SS50377_24156, SS50377_24938.

Galactose degradation, Leloir pathway, galactose => alpha-D-glucose-1P (module M00632, partly present):
1. D-Galactose <=> alpha-D-Galactose (R10619, EC 5.1.3.3). Catalysed by aldose 1-epimerase: SS50377_22020 (94296043), SS50377_28798 (94302821), SS50377_28800 (94302823).
2. alpha-D-Galactose <=> alpha-D-Galactose 1-phosphate. Reaction R01092.
3. alpha-D-Galactose 1-phosphate + UDP-glucose <=> UDP-alpha-D-galactose + D-Glucose 1-phosphate. Reaction R00955.
4. UDP-alpha-D-galactose <=> UDP-glucose. UDP-glucose <=> UDP-alpha-D-galactose (R00291, EC 5.1.3.2). Catalysed by UDP-glucose 4-epimerase: SS50377_26003 (94300026).

Phosphatidylethanolamine (PE) biosynthesis, PA => PS => PE (module M00093, partly present):
1. Phosphatidate <=> CDP-diacylglycerol. Reaction R01799.
2. CDP-diacylglycerol <=> Phosphatidylserine. CDP-diacylglycerol + L-Serine <=> CMP + Phosphatidylserine (R01800, EC 2.7.8.8). Catalysed by CDP-diacylglycerol---serine O-phosphatidyltransferase: SS50377_28225 (94302248).
3. Phosphatidylserine <=> Phosphatidylethanolamine. Phosphatidylserine <=> Phosphatidylethanolamine + CO2 (R02055, EC 4.1.1.65). Catalysed by phosphatidylserine decarboxylase: SS50377_23405 (94297428).

UDP-GlcNAc biosynthesis, eukaryotes, Fru-6P => UDP-GlcNAc (module M00892, partly present):
1. D-Fructose 6-phosphate <=> D-Glucosamine 6-phosphate. Reaction R00768.
2. D-Glucosamine 6-phosphate <=> N-Acetyl-D-glucosamine 6-phosphate. Acetyl-CoA + D-Glucosamine 6-phosphate <=> CoA + N-Acetyl-D-glucosamine 6-phosphate (R02058, EC 2.3.1.4). Catalysed by glucosamine-phosphate N-acetyltransferase: SS50377_21502 (94295525), SS50377_21506 (94295529), SS50377_25890 (94299913).
3. N-Acetyl-D-glucosamine 6-phosphate <=> N-Acetyl-alpha-D-glucosamine 1-phosphate. Reaction R08193.
4. N-Acetyl-alpha-D-glucosamine 1-phosphate <=> UDP-N-acetyl-alpha-D-glucosamine. UTP + N-Acetyl-alpha-D-glucosamine 1-phosphate <=> Diphosphate + UDP-N-acetyl-alpha-D-glucosamine (R00416, EC 2.7.7.23). Catalysed by UDP-N-acetylglucosamine/UDP-N-acetylgalactosamine diphosphorylase: SS50377_25255 (94299278).

Further reactions:
Dolichyl phosphate <=> N-Acetyl-D-glucosaminyldiphosphodolichol. UDP-N-acetyl-alpha-D-glucosamine + Dolichyl phosphate <=> UMP + N-Acetyl-D-glucosaminyldiphosphodolichol (R05969, EC 2.7.8.15). Catalysed by UDP-N-acetylglucosamine--dolichyl-phosphate N-acetylglucosaminephosphotransferase: SS50377_24433 (94298456).
N-Acetyl-D-glucosaminyldiphosphodolichol <=> N,N'-Chitobiosyldiphosphodolichol. UDP-N-acetyl-D-glucosamine + N-Acetyl-D-glucosaminyldiphosphodolichol <=> UDP + N,N'-Chitobiosyldiphosphodolichol (R05970, EC 2.4.1.141). Catalysed by beta-1,4-N-acetylglucosaminyltransferase: SS50377_28261 (94302284); beta-1,4-N-acetylglucosaminyltransferase: SS50377_24462 (94298485).
Pyruvate <=> Oxaloacetate. ATP + Pyruvate + HCO3- <=> ADP + Orthophosphate + Oxaloacetate (R00344, EC 6.4.1.1). Catalysed by pyruvate carboxylase: SS50377_25740 (94299763).
Oxaloacetate <=> (S)-Malate. (S)-Malate + NAD+ <=> Oxaloacetate + NADH + H+ (R00342, EC 1.1.1.37). Catalysed by malate dehydrogenase: SS50377_21869 (94295892), SS50377_21895 (94295918).
2-Oxoglutarate <=> L-Glutamate. L-Glutamate + NADP+ + H2O <=> 2-Oxoglutarate + Ammonia + NADPH + H+ (R00248, EC 1.4.1.4). Catalysed by glutamate dehydrogenase (NADP+): SS50377_22792 (94296815), SS50377_22797 (94296820), SS50377_28790 (94302813).
Dihydropteroate <=> Dihydrofolate. ATP + Dihydropteroate + L-Glutamate <=> ADP + Orthophosphate + Dihydrofolate (R02237, EC 6.3.2.17). Catalysed by folylpolyglutamate synthase: SS50377_27606 (94301629).
L-Methionine <=> S-Adenosyl-L-methionine. Orthophosphate + Diphosphate + S-Adenosyl-L-methionine <=> ATP + L-Methionine + H2O (R00177, EC 2.5.1.6). Catalysed by S-adenosylmethionine synthetase: SS50377_28139 (94302162).
3-Methyl-2-oxobutanoic acid <=> L-Valine. L-Valine + 2-Oxoglutarate <=> 3-Methyl-2-oxobutanoic acid + L-Glutamate (R01214, EC 2.6.1.42). Catalysed by branched-chain amino acid aminotransferase: SS50377_26499 (94300522).
(S)-3-Methyl-2-oxopentanoic acid <=> L-Isoleucine. L-Isoleucine + 2-Oxoglutarate <=> (S)-3-Methyl-2-oxopentanoic acid + L-Glutamate (R02199, EC 2.6.1.42). Catalysed by branched-chain amino acid aminotransferase: SS50377_26499.
L-Histidinol phosphate <=> L-Histidinol. L-Histidinol phosphate + H2O <=> L-Histidinol + Orthophosphate (R03013, EC 3.1.3.15). Catalysed by histidinol-phosphatase (PHP family): SS50377_25639 (94299662).
Glycine <=> L-Serine. 5,10-Methylenetetrahydrofolate + Glycine + H2O <=> Tetrahydrofolate + L-Serine (R00945, EC 2.1.2.1). Catalysed by glycine hydroxymethyltransferase: SS50377_27994 (94302017).
D-Glycerate <=> 2-Phospho-D-glycerate. D-Glycerate + ATP <=> 2-Phospho-D-glycerate + ADP (R08572, EC 2.7.1.165). Catalysed by glycerate 2-kinase: SS50377_20290 (94294313).
alpha-D-Glucose 6-phosphate <=> beta-D-Glucose 6-phosphate (R02739, EC 5.1.3.15, 5.3.1.9). Catalysed by glucose-6-phosphate 1-epimerase: SS50377_24524 (94298547); glucose-6-phosphate isomerase: SS50377_23011.
L-Glutamate <=> L-Glutamyl-tRNA(Glu). tRNA(Glu) + L-Glutamate + ATP <=> L-Glutamyl-tRNA(Glu) + Diphosphate + AMP (R05578, EC 6.1.1.17). Catalysed by glutamyl-tRNA synthetase: SS50377_22908 (94296931).
2-Phosphoglycolate <=> Glycolate. 2-Phosphoglycolate + H2O <=> Glycolate + Orthophosphate (R01334, EC 3.1.3.18). Catalysed by phosphoglycolate phosphatase: SS50377_24145 (94298168).
Riboflavin <=> FMN. ATP + Riboflavin <=> ADP + FMN (R00549, EC 2.7.1.26). Catalysed by riboflavin kinase: SS50377_22102 (94296125).
Nicotinate D-ribonucleotide <=> Deamino-NAD+. ATP + Nicotinate D-ribonucleotide <=> Diphosphate + Deamino-NAD+ (R03005, EC 2.7.7.1, 2.7.7.18). Catalysed by nicotinamide mononucleotide adenylyltransferase: SS50377_28270 (94302293).
Deamino-NAD+ <=> NAD+. ATP + Deamino-NAD+ + L-Glutamine + H2O <=> AMP + Diphosphate + NAD+ + L-Glutamate (R00257, EC 6.3.5.1). Catalysed by NAD+ synthase (glutamine-hydrolysing): SS50377_22345 (94296368).
L-Leucine <=> 4-Methyl-2-oxopentanoate. L-Leucine + 2-Oxoglutarate <=> 4-Methyl-2-oxopentanoate + L-Glutamate (R01090, EC 2.6.1.42). Catalysed by branched-chain amino acid aminotransferase: SS50377_26499.
D-Mannose 6-phosphate <=> D-Mannose 1-phosphate (R01818, EC 5.4.2.8). Catalysed by phosphomannomutase: SS50377_25432 (94299455).
Oxaloacetate <=> L-Aspartate. L-Aspartate + 2-Oxoglutarate <=> Oxaloacetate + L-Glutamate (R00355, EC 2.6.1.1). Catalysed by aspartate aminotransferase, mitochondrial: SS50377_21152 (94295175), SS50377_25037 (94299060).
Pyruvate <=> L-Alanine. L-Alanine + 2-Oxoglutarate <=> Pyruvate + L-Glutamate (R00258, EC 2.6.1.2). Catalysed by alanine transaminase: SS50377_26101 (94300124), SS50377_26137 (94300160), SS50377_26463 (94300486).
IMP <=> Inosine. IMP + H2O <=> Inosine + Orthophosphate (R01126, EC 3.1.3.5). Catalysed by 5'-nucleotidase: SS50377_21064 (94295087), SS50377_27342 (94301365), SS50377_27569 (94301592).
AMP <=> Adenosine. AMP + H2O <=> Adenosine + Orthophosphate (R00183, EC 3.1.3.5). Catalysed by 5'-nucleotidase: SS50377_21064, SS50377_27342, SS50377_27569.
Thiamine <=> Thiamin diphosphate. ATP + Thiamine <=> AMP + Thiamin diphosphate (R00619, EC 2.7.6.2). Catalysed by thiamine pyrophosphokinase: SS50377_27855 (94301878).
L-Threonine <=> 2-Oxobutanoate. L-Threonine <=> 2-Oxobutanoate + Ammonia (R00996, EC 4.3.1.19). Catalysed by threonine dehydratase: SS50377_22106 (94296129), SS50377_22948 (94296971), SS50377_22955 (94296978).
(Gal)1 (GlcNAc)2 (S)1 <=> (Gal)1 (GlcNAc)1 (S)1. G13074 + H2O <=> G01391 + N-Acetyl-D-glucosamine (R07809, EC 3.2.1.52). Catalysed by hexosaminidase: SS50377_20573 (94294596), SS50377_21373 (94295396), SS50377_26031 (94300054).
(Gal)1 (GlcNAc)2 (S)2 <=> (Gal)1 (GlcNAc)1 (S)1. G13073 + H2O <=> G01391 + N-Acetyl-D-glucosamine 6-sulfate (R07810, EC 3.2.1.52). Catalysed by hexosaminidase: SS50377_20573, SS50377_21373, SS50377_26031.
6-Pyruvoyltetrahydropterin <=> Tetrahydrobiopterin. Tetrahydrobiopterin + 2 NADP+ <=> 6-Pyruvoyltetrahydropterin + 2 NADPH + 2 H+ (R08208, EC 1.1.1.153). Catalysed by sepiapterin reductase: SS50377_24307 (94298330), SS50377_24315 (94298338).
Carbamoyl phosphate <=> L-Citrulline. Carbamoyl phosphate + L-Ornithine <=> Orthophosphate + L-Citrulline (R01398, EC 2.1.3.3). Catalysed by ornithine carbamoyltransferase: SS50377_25124 (94299147).
(2R)-3-Sulfolactate <=> 3-Sulfopyruvate. (2R)-3-Sulfolactate + NAD+ <=> 3-Sulfopyruvate + NADH + H+ (R07136, EC 1.1.1.37). Catalysed by malate dehydrogenase: SS50377_21869, SS50377_21895.
L-Tyrosine <=> 3-(4-Hydroxyphenyl)pyruvate. L-Tyrosine + 2-Oxoglutarate <=> 3-(4-Hydroxyphenyl)pyruvate + L-Glutamate (R00734, EC 2.6.1.1). Catalysed by aspartate aminotransferase, mitochondrial: SS50377_21152, SS50377_25037.
Palmitoyl-CoA <=> 3-Dehydrosphinganine. Palmitoyl-CoA + L-Serine <=> 3-Dehydrosphinganine + CoA + CO2 (R01281, EC 2.3.1.50). Catalysed by serine palmitoyltransferase: SS50377_26330 (94300353), SS50377_26337 (94300360).
L-Serine <=> Pyruvate. L-Serine <=> Pyruvate + Ammonia (R00220, EC 4.3.1.19). Catalysed by threonine dehydratase: SS50377_22106, SS50377_22948, SS50377_22955.
3-Aminopropanal <=> beta-Alanine. 3-Aminopropanal + NAD+ + H2O <=> beta-Alanine + NADH + H+ (R00904, EC 1.2.1.5). Catalysed by aldehyde dehydrogenase (NAD(P)+): SS50377_27310 (94301333).
N-Acetyl-alpha-D-galactosamine 1-phosphate <=> UDP-N-acetyl-D-galactosamine. UTP + N-Acetyl-alpha-D-galactosamine 1-phosphate <=> Diphosphate + UDP-N-acetyl-D-galactosamine (R10183, EC 2.7.7.83). Catalysed by UDP-N-acetylglucosamine/UDP-N-acetylgalactosamine diphosphorylase: SS50377_25255.
(S)-1-Pyrroline-5-carboxylate <=> L-Proline. L-Proline + NADP+ <=> (S)-1-Pyrroline-5-carboxylate + NADPH + H+ (R01251, EC 1.5.1.2). Catalysed by pyrroline-5-carboxylate reductase: SS50377_23716 (94297739).
(S)-1-Pyrroline-5-carboxylate <=> L-Proline. L-Proline + NAD+ <=> (S)-1-Pyrroline-5-carboxylate + NADH + H+ (R01248, EC 1.5.1.2). Catalysed by pyrroline-5-carboxylate reductase: SS50377_23716.
GMP <=> Guanosine. GMP + H2O <=> Guanosine + Orthophosphate (R01227, EC 3.1.3.5). Catalysed by 5'-nucleotidase: SS50377_21064, SS50377_27342, SS50377_27569.
Phenylpyruvate <=> L-Phenylalanine. L-Phenylalanine + 2-Oxoglutarate <=> Phenylpyruvate + L-Glutamate (R00694, EC 2.6.1.1). Catalysed by aspartate aminotransferase, mitochondrial: SS50377_21152, SS50377_25037.
N-Acetyl-D-glucosamine <=> N-Acetyl-D-glucosamine 6-phosphate. ATP + N-Acetyl-D-glucosamine <=> ADP + N-Acetyl-D-glucosamine 6-phosphate (R01201, EC 2.7.1.59). Catalysed by N-acetylglucosamine kinase: SS50377_22262 (94296285), SS50377_23805 (94297828).
L-Ornithine <=> Putrescine. L-Ornithine <=> Putrescine + CO2 (R00670, EC 4.1.1.17). Catalysed by ornithine decarboxylase: SS50377_22203 (94296226).
Starch <=> D-Glucose 1-phosphate. Starch + Orthophosphate <=> Amylose + D-Glucose 1-phosphate (R02111, EC 2.4.1.1). Catalysed by glycogen phosphorylase: SS50377_26853 (94300876); 4-alpha-glucanotransferase: SS50377_20018 (94294041), SS50377_22847 (94296870); glycogen debranching enzyme: SS50377_23470 (94297493), SS50377_28841 (94302864).
Hexadecanoic acid <=> Palmitoyl-CoA. ATP + Hexadecanoic acid + CoA <=> AMP + Palmitoyl-CoA + Diphosphate (R01280, EC 6.2.1.3). Catalysed by long-chain-fatty-acid---CoA ligase: SS50377_20163 (94294186), SS50377_20164 (94294187), SS50377_20346 (94294369), SS50377_20358 (94294381), SS50377_21159 (94295182), SS50377_21883 (94295906), SS50377_28141 (94302164), SS50377_28152 (94302175).
D-Ribose 5-phosphate <=> 5-Phospho-alpha-D-ribose 1-diphosphate. ATP + D-Ribose 5-phosphate <=> AMP + 5-Phospho-alpha-D-ribose 1-diphosphate (R01049, EC 2.7.6.1). Catalysed by ribose-phosphate pyrophosphokinase: SS50377_24934 (94298957).
(Glc)3 (GlcNAc)2 (Man)9 (PP-Dol)1 + Protein asparagine <=> Dolichyl diphosphate + (Glc)3 (GlcNAc)2 (Man)9 (Asn)1. Protein asparagine + G00008 <=> Dolichyl diphosphate + G00009 (R05976, EC 2.4.99.18). Catalysed by dolichyl-diphosphooligosaccharide---protein glycosyltransferase: SS50377_26709 (94300732).
Hexadecanoic acid <=> Palmitoyl-CoA. Palmitoyl-CoA + H2O <=> CoA + Hexadecanoic acid (R01274, EC 3.1.2.22). Catalysed by palmitoyl-protein thioesterase: SS50377_20414 (94294437), SS50377_20423 (94294446), SS50377_20763 (94294786), SS50377_21342 (94295365), SS50377_21349 (94295372), SS50377_21357 (94295380), SS50377_21360 (94295383), SS50377_21454 (94295477), SS50377_25362 (94299385), SS50377_25956 (94299979), SS50377_26542 (94300565), SS50377_26578 (94300601), SS50377_27339 (94301362), SS50377_27347 (94301370), SS50377_27348 (94301371).
Malonyl-CoA <=> Very-long-chain 3-oxoacyl-CoA. Very-long-chain acyl-CoA + Malonyl-CoA <=> Very-long-chain 3-oxoacyl-CoA + CO2 + CoA (R10825, EC 2.3.1.199). Catalysed by 3-ketoacyl-CoA synthase: SS50377_25326 (94299349).
(4R)-4-Hydroxy-2-oxoglutarate <=> L-erythro-4-Hydroxyglutamate. L-erythro-4-Hydroxyglutamate + 2-Oxoglutarate <=> (4R)-4-Hydroxy-2-oxoglutarate + L-Glutamate (R05052, EC 2.6.1.1). Catalysed by aspartate aminotransferase, mitochondrial: SS50377_21152, SS50377_25037.
Acetate <=> Acetyl-CoA. ATP + Acetate + CoA <=> ADP + Acetyl-CoA + Orthophosphate (R00229, EC 6.2.1.13). Catalysed by acetate---CoA ligase (ADP-forming): SS50377_28105 (94302128).
Acetaldehyde <=> Acetate. Acetaldehyde + NADP+ + H2O <=> Acetate + NADPH + H+ (R00711, EC 1.2.1.5). Catalysed by aldehyde dehydrogenase (NAD(P)+): SS50377_27310.
L-Cysteate <=> 3-Sulfopyruvate. L-Cysteate + 2-Oxoglutarate <=> 3-Sulfopyruvate + L-Glutamate (R02433, EC 2.6.1.1). Catalysed by aspartate aminotransferase, mitochondrial: SS50377_21152, SS50377_25037.
Pyruvate <=> Mercaptopyruvate. Mercaptopyruvate + Thioredoxin <=> Hydrogen sulfide + Pyruvate + Thioredoxin disulfide (R03105, EC 2.8.1.2). Catalysed by thiosulfate/3-mercaptopyruvate sulfurtransferase: SS50377_23485 (94297508), SS50377_24681 (94298704).
3-Sulfinylpyruvate <=> 3-Sulfino-L-alanine. 3-Sulfino-L-alanine + 2-Oxoglutarate <=> 3-Sulfinylpyruvate + L-Glutamate (R02619, EC 2.6.1.1). Catalysed by aspartate aminotransferase, mitochondrial: SS50377_21152, SS50377_25037.
L-Cysteine + [Enzyme]-cysteine <=> [Enzyme]-S-sulfanylcysteine. [Enzyme]-cysteine + L-Cysteine <=> [Enzyme]-S-sulfanylcysteine + L-Alanine (R07460, EC 2.8.1.7). Catalysed by cysteine desulfurase: SS50377_24676 (94298699).
Mercaptopyruvate <=> L-Cysteine. L-Cysteine + 2-Oxoglutarate <=> Mercaptopyruvate + Glutamate (R00896, EC 2.6.1.1). Catalysed by aspartate aminotransferase, mitochondrial: SS50377_21152, SS50377_25037.
Oxaloacetate <=> Phosphoenolpyruvate. Diphosphate + Oxaloacetate <=> Orthophosphate + Phosphoenolpyruvate + CO2 (R00346, EC 4.1.1.38). Catalysed by phosphoenolpyruvate carboxykinase (diphosphate): SS50377_28347 (94302370), SS50377_28350 (94302373).
Phenylpyruvate <=> 2-Hydroxy-3-phenylpropenoate (R01378, EC 5.3.2.1). Catalysed by phenylpyruvate tautomerase: SS50377_25880 (94299903).
Phenylacetic acid <=> Phenylacetaldehyde. Phenylacetaldehyde + NAD+ + H2O <=> Phenylacetic acid + NADH + H+ (R02536, EC 1.2.1.5). Catalysed by aldehyde dehydrogenase (NAD(P)+): SS50377_27310.
Phenylacetic acid <=> Phenylacetaldehyde. Phenylacetaldehyde + NADP+ + H2O <=> Phenylacetic acid + NADPH + H+ (R02537, EC 1.2.1.5). Catalysed by aldehyde dehydrogenase (NAD(P)+): SS50377_27310.
3-(4-Hydroxyphenyl)pyruvate <=> 2-Hydroxy-3-(4-hydroxyphenyl)propenoate (R03342, EC 5.3.2.1). Catalysed by phenylpyruvate tautomerase: SS50377_25880.
4-Hydroxyphenylacetaldehyde <=> 4-Hydroxyphenylacetate. 4-Hydroxyphenylacetaldehyde + NAD+ + H2O <=> 4-Hydroxyphenylacetate + NADH + H+ (R02695, EC 1.2.1.5). Catalysed by aldehyde dehydrogenase (NAD(P)+): SS50377_27310.
4-Hydroxyphenylacetaldehyde <=> 4-Hydroxyphenylacetate. 4-Hydroxyphenylacetaldehyde + NADP+ + H2O <=> 4-Hydroxyphenylacetate + NADPH + H+ (R02697, EC 1.2.1.5). Catalysed by aldehyde dehydrogenase (NAD(P)+): SS50377_27310.
D-Fructose 6-phosphate <=> D-Fructose 1,6-bisphosphate. Diphosphate + D-Fructose 6-phosphate <=> Orthophosphate + D-Fructose 1,6-bisphosphate (R00764, EC 2.7.1.90). Catalysed by diphosphate-dependent phosphofructokinase: SS50377_22171 (94296194).
Guanine <=> GMP. GMP + Diphosphate <=> Guanine + 5-Phospho-alpha-D-ribose 1-diphosphate (R01229, EC 2.4.2.8). Catalysed by hypoxanthine phosphoribosyltransferase: SS50377_22977 (94297000), SS50377_22991 (94297014), SS50377_22993 (94297016), SS50377_26492 (94300515).
